Cardiolipin Biosynthesis CL(18:3(9Z,12Z,15Z)/20:0/20:3(5Z,8Z,11Z)/20:5(5Z,8Z,11Z,14Z,17Z)) (SMP0086549, PW087568)

Organism: Caenorhabditis elegans
Category: Metabolite Pathway / Metabolic

Reactions
1. NADH + Dihydroxyacetone phosphate + Hydrogen Ion => NAD + Glycerol 3-phosphate; catalysed by Glycerol-3-phosphate dehydrogenase [NAD(+)], cytoplasmic (gpdh-2)
2. alpha-Linolenoyl-CoA + Glycerol 3-phosphate => Coenzyme A + LPA(18:3(9Z,12Z,15Z)/0:0); catalysed by Probable glycerol-3-phosphate acyltransferase, mitochondrial (acl-6)
3. Eicosanoyl-CoA + LPA(18:3(9Z,12Z,15Z)/0:0) => Coenzyme A + PA(18:3(9Z,12Z,15Z)/20:0); catalysed by Putative 1-acyl-sn-glycerol-3-phosphate acyltransferase acl-1 (acl-1)
4. Transport: PA(18:3(9Z,12Z,15Z)/20:0) [Mitochondrial Outer Membrane] => PA(18:3(9Z,12Z,15Z)/20:0) [Mitochondrial Inner Membrane]
5. PA(18:3(9Z,12Z,15Z)/20:0) + Cytidine triphosphate => CDP-DG(18:3(9Z,12Z,15Z)/20:0) + Pyrophosphate; catalysed by Phosphatidate cytidylyltransferase (cdgs-1); EC 2.7.7.41
6. CDP-DG(18:3(9Z,12Z,15Z)/20:0) + Glycerol 3-phosphate => Cytidine monophosphate + PGP(18:3(9Z,12Z,15Z)/20:0); catalysed by CDP-diacylglycerol--glycerol-3-phosphate 3-phosphatidyltransferase (pgs-1); EC 2.7.8.5
7. Water + PGP(18:3(9Z,12Z,15Z)/20:0) => PG(18:3(9Z,12Z,15Z)/20:0) + Phosphate; catalysed by Uncharacterized protein (F13D11.3)
8. CDP-DG(20:3(5Z,8Z,11Z)/20:5(5Z,8Z,11Z,14Z,17Z)) + PG(18:3(9Z,12Z,15Z)/20:0) => CL(18:3(9Z,12Z,15Z)/20:0/20:3(5Z,8Z,11Z)/20:5(5Z,8Z,11Z,14Z,17Z)) + Cytidine monophosphate; catalysed by Probable cardiolipin synthase (CMP-forming) (crls-1)

Linked pathways
Glycolysis via Dihydroxyacetone phosphate

Proteins
Probable glycerol-3-phosphate dehydrogenase 2 (gpdh-2, P34517); Probable cardiolipin synthase (CMP-forming) (crls-1, O01916); Uncharacterized protein (F13D11.3, Q19388); CDP-diacylglycerol--glycerol-3-phosphate 3-phosphatidyltransferase (pgs-1, Q9BL79); Phosphatidate cytidylyltransferase (cdgs-1, P53439); Putative 1-acyl-sn-glycerol-3-phosphate acyltransferase acl-1 (acl-1, Q93841); Probable glycerol-3-phosphate acyltransferase, mitochondrial (acl-6, Q22949)

Metabolites
CDP-DG(18:3(9Z,12Z,15Z)/20:0); CDP-DG(20:3(5Z,8Z,11Z)/20:5(5Z,8Z,11Z,14Z,17Z)); CL(18:3(9Z,12Z,15Z)/20:0/20:3(5Z,8Z,11Z)/20:5(5Z,8Z,11Z,14Z,17Z)); Coenzyme A; Cytidine monophosphate; Cytidine triphosphate; Dihydroxyacetone phosphate; Eicosanoyl-CoA; Glycerol 3-phosphate; Hydrogen Ion; LPA(18:3(9Z,12Z,15Z)/0:0); NAD; NADH; PA(18:3(9Z,12Z,15Z)/20:0); PG(18:3(9Z,12Z,15Z)/20:0); PGP(18:3(9Z,12Z,15Z)/20:0); Phosphate; Pyrophosphate; Water; alpha-Linolenoyl-CoA

Description
Cardiolipin (CL) is an important component of the inner mitochondrial membrane where it constitutes about 20% of the total lipid composition. It is essential for the optimal function of numerous enzymes that are involved in mitochondrial energy metabolism (Wikipedia). Cardiolipin biosynthesis occurs mainly in the mitochondria, but there also exists an alternative synthesis route for CDP-diacylglycerol that takes place in the endoplasmic reticulum. This second route may supplement this pathway. All membrane-localized enzymes are coloured dark green in the image. First, dihydroxyacetone phosphate (or glycerone phosphate) from glycolysis is used by the cytosolic enzyme glycerol-3-phosphate dehydrogenase [NAD(+)] to synthesize sn-glycerol 3-phosphate. Second, the mitochondrial outer membrane enzyme glycerol-3-phosphate acyltransferase esterifies an acyl-group to the sn-1 position of sn-glycerol 3-phosphate to form 1-acyl-sn-glycerol 3-phosphate (lysophosphatidic acid or LPA). Third, the enzyme 1-acyl-sn-glycerol-3-phosphate acyltransferase converts LPA into phosphatidic acid (PA or 1,2-diacyl-sn-glycerol 3-phosphate) by esterifying an acyl-group to the sn-2 position of the glycerol backbone. PA is then transferred to the inner mitochondrial membrane to continue cardiolipin synthesis. Fourth, magnesium-dependent phosphatidate cytidylyltransferase catalyzes the conversion of PA into CDP-diacylglycerol. Fifth, CDP-diacylglycerol--glycerol-3-phosphate 3-phosphatidyltransferase synthesizes phosphatidylglycerophosphate (PGP). Sixth, phosphatidylglycerophosphatase and protein-tyrosine phosphatase dephosphorylates PGP to form phosphatidylglycerol (PG). Last, cardiolipin synthase catalyzes the synthesis of cardiolipin by transferring a phosphatidyl group from a second CDP-diacylglycerol to PG.

References
PMID 22409430, PMID 28978773, PMID 26121959, PMID 7906398, PMID 9851916, PMID 24449268